Benzoate degradation - Streptococcus pneumoniae SPN034156 (serotype 3)
KEGG pathway spne00362
Organism: Streptococcus pneumoniae SPN034156 (serotype 3) (Prokaryotes > Bacteria > Bacilli > Streptococcus)
Projected from a reference pathway through KEGG orthologs, so not all of it need apply to this organism.
Class: Metabolism > Xenobiotics biodegradation and metabolism

Reactions:
* Catechol => 2-Hydroxymuconate semialdehyde. Catechol + Oxygen <=> 2-Hydroxymuconate semialdehyde (R00816, EC 1.13.11.2). Catalysed by catechol 2,3-dioxygenase: SPN034156_11720.
* 2-Hydroxymuconate <=> gamma-Oxalocrotonate (R03966, EC 5.3.2.6). Catalysed by 4-oxalocrotonate tautomerase: SPN034156_00040.
* 3-Sulfocatechol => 2-Hydroxymuconate. 3-Sulfocatechol + Oxygen + H2O <=> 2-Hydroxymuconate + Sulfite (R07795, EC 1.13.11.2). Catalysed by catechol 2,3-dioxygenase: SPN034156_11720.
